One subsystem of Path2Models BMID000000141035, a genome-scale metabolic model of Helicobacter pylori ELS37: 3 reactions and 4 genes.
The model assigns no subsystems; reactions are grouped by the KEGG pathway of their KEGG reaction, so a group may be only a fragment of its pathway. Arrows are two-way because the pipeline did not curate directions.

reaction | equation | compartment | EC | gene rule | PMID
Acetyl-CoA:acetyl-CoA C-acetyltransferase | CoA + acetoacetyl-CoA(4-) ⇌ 2 acetyl-CoA(4-) | intracellular | 2.3.1.16, 2.3.1.9 | HPELS_03040 | -
R02670 | 2 H(+) + 2 hydrogen peroxide + 2 superoxide + Cinnavalininate ⇌ 2 3-hydroxyanthranilate + 4 dioxygen | intracellular | 1.11.1.21, 1.11.1.6 | HPELS_02155 or HPELS_04440 | -
Indole-3-acetamide amidohydrolase | H2O + indole-3-acetamide ⇌ NH4(+) + indole-3-acetate | intracellular | 3.5.1.4 | HPELS_05270 | -

Genes: HPELS_03040, HPELS_02155, HPELS_04440, HPELS_05270

Subsystem: Tryptophan metabolism